One subsystem of AGORA2 Acinetobacter baumannii OIFC065, a genome-scale metabolic model of Acinetobacter baumannii OIFC065, version 2.01: 18 reactions and 25 genes.

reaction | equation | compartment | EC | gene rule | PMID
3-deoxy-D-arabino-heptulosonate 7-phosphate synthetase | D-Erythrose 4-phosphate + H2O + Phosphoenolpyruvate -> 2-Dehydro-3-deoxy-D-arabino-heptonate 7-phosphate + phosphate | cytosol | 4.1.2.15 | unknown gene and (ACIN5065_RS22305 or ACIN5065_RS17935) and unknown gene | -
3-dehydroquinate synthase | 2-Dehydro-3-deoxy-D-arabino-heptonate 7-phosphate -> 3-Dehydroquinate + phosphate | cytosol | 4.2.3.4 | ACIN5065_RS09155 | -
3-dehydroquinate dehydratase, irreversible | 3-Dehydroquinate -> 3-Dehydroshikimate + H2O | cytosol | 4.2.1.10 | ACIN5065_RS20170 or ACIN5065_RS17395 | -
3-Dehydroshikimate hydro-lyase | 3-Dehydroshikimate -> Protocatechuate + H2O | cytosol | 4.2.1.118 | ACIN5065_RS20175 | -
shikimate dehydrogenase | 3-Dehydroshikimate + H+ + NADPH <-> NADP+ + Shikimate | cytosol | 1.1.1.25 | ACIN5065_RS09540 | -
shikimate kinase | ATP + Shikimate -> ADP + H+ + Shikimate 5-phosphate | cytosol | 2.7.1.71 | 903932.3.888_1.peg | -
3-phosphoshikimate 1-carboxyvinyltransferase | Phosphoenolpyruvate + Shikimate 5-phosphate <-> 5-O-(1-Carboxyvinyl)-3-phosphoshikimate + phosphate | cytosol | 2.5.1.19 | 903932.3.1717_23.peg | -
chorismate synthase | 5-O-(1-Carboxyvinyl)-3-phosphoshikimate -> chorismate + phosphate | cytosol | 4.2.3.5 | 903932.3.3539.peg | -
chorismate mutase | chorismate -> Prephenate | cytosol | 5.4.99.5 | 903932.3.1718_10_13.peg | -
L-arogenate:2-oxoglutarate aminotransferase | L-Arogenate + Oxaloacetate <-> L-aspartate + Prephenate | cytosol | 2.6.1.57 | 903932.3.1556_21.peg or 903932.3.1572_21.peg or 903932.3.1737_21.peg or 903932.3.2267_20.peg or 903932.3.2589_21.peg or 903932.3.360_21.peg or 903932.3.576_21.peg or 903932.3.642_21.peg or 903932.3.70_16.peg or 903932.3.708_21.peg | -
prephenate dehydratase | H+ + Prephenate -> CO2 + H2O + keto-phenylpyruvate | cytosol | 4.2.1.51 | 903932.3.1718_10_13.peg | -
Phenylalanine Transaminase | 2-Oxoglutarate + L-phenylalanine <-> L-glutamate + keto-phenylpyruvate | cytosol | 2.6.1.1, 2.6.1.42, 2.6.1.5, 2.6.1.57, 2.6.1.58, 2.6.1.9 | 903932.3.1556_21.peg or 903932.3.1572_21.peg or 903932.3.1737_21.peg or 903932.3.2267_20.peg or 903932.3.2589_21.peg or 903932.3.360_21.peg or 903932.3.576_21.peg or 903932.3.642_21.peg or 903932.3.70_16.peg or 903932.3.708_21.peg | -
Phenylpyruvate:Oxygen Oxidoreductase (Hydroxylating, Decarboxylating) | O2 + keto-phenylpyruvate -> 2-Hydroxyphenylacetate + CO2 | cytosol | 1.13.11.27 | ACIN5065_RS08020 | -
Quinate:pyrroloquinoline-quinone 5-oxidoreductase | Pyrroloquinoline-quinone + Quinate -> 3-Dehydroquinate + Reduced pyrroloquinoline-quinone | cytosol | 1.1.99.25 | ACIN5065_RS20185 | -
Phenylacetaldehyde:NAD+ Oxidoreductase Phenylalanine Metabolism Styrene Degradation | H2O + NAD+ + phenylacetaldehyde -> 2 H+ + NADH + phenylacetate | cytosol | 1.2.1.5 | ACIN5065_RS20315 | -
Phenylacetate Coenzyme A Ligase | ATP + CoA + phenylacetate -> AMP + phenylacetyl-CoA(4-) + Diphosphate | cytosol | 6.2.1.30 | ACIN5065_RS11915 | -
predicted multicomponent oxygenase/reductase subunit for phenylacetic acid degradation | H2O + O2 + phenylacetyl-CoA(4-) -> cis-dihydrodiol derivative of phenylacetyl-CoA | cytosol | 1.14.13.149 | - | -
Beta-ketoadipyl-CoA thiolase | CoA + cis-dihydrodiol derivative of phenylacetyl-CoA + H2O -> Acetyl-CoA + 3-hydroxyadipyl-CoA | cytosol | 2.3.1.16 | - | -

Genes: 903932.3.1718_10_13.peg, 903932.3.3539.peg, ACIN5065_RS22305, ACIN5065_RS17935, ACIN5065_RS09155, ACIN5065_RS20170, ACIN5065_RS17395, ACIN5065_RS20175, 903932.3.1556_21.peg, 903932.3.1572_21.peg, 903932.3.1737_21.peg, 903932.3.2267_20.peg, 903932.3.2589_21.peg, 903932.3.360_21.peg, 903932.3.576_21.peg, 903932.3.642_21.peg, 903932.3.70_16.peg, 903932.3.708_21.peg, ACIN5065_RS11915, ACIN5065_RS08020, 903932.3.1717_23.peg, ACIN5065_RS20185, ACIN5065_RS09540, 903932.3.888_1.peg, ACIN5065_RS20315

Subsystem: Phenylalanine metabolism